One subsystem of Lactobacillus plantarum strain RI-162 (Tjmoutinho/Lactobacillus), a genome-scale metabolic model of Lactiplantibacillus plantarum: 11 reactions and 17 genes.
The model file names no subsystems; reactions are grouped by the subsystem or pathway that their identifiers have in BiGG, VMH, KEGG or MetaCyc, so a group may be only a fragment of its pathway.

- ATP + Glucose-1-phosphate <-> PPi + ADPglucose in the cytosol. ATP:alpha-D-glucose-1-phosphate adenylyltransferase (EC 2.7.7.27), encoded by 1590_._356_._peg_._6 and 1590_._356_._peg_._7.
- Phosphate + TRHL <-> D-Glucose + beta-D-Glucose 1-phosphate in the cytosol. alpha,alpha-Trehalose:orthophosphate beta-D-glucosyltransferase (EC 2.4.1.64), encoded by 1590_._356_._peg_._139 or 1590_._356_._peg_._2616.
- Phosphate + Maltose <-> D-Glucose + beta-D-Glucose 1-phosphate in the cytosol. Maltose:phosphate 1-beta-D-glucosyltransferase (EC 2.4.1.8), encoded by 1590_._356_._peg_._139 or 1590_._356_._peg_._2616.
- H2O + Trehalose 6-phosphate <-> D-Glucose + D-glucose-6-phosphate in the cytosol. alpha,alpha-Trehalose-6-phosphate phosphoglucohydrolase (EC 3.2.1.122, 3.2.1.93), encoded by 1590_._356_._peg_._204.
- H2O + Amylotriose <-> D-Glucose + Maltose in the cytosol. Maltodextrin glucosidase (maltotriose) (EC 2.4.1.8, 3.2.1.20), encoded by 1590_._356_._peg_._132 or 1590_._356_._peg_._147 or 1590_._356_._peg_._150 or 1590_._356_._peg_._2343.
- H2O + Maltose -> 2 D-Glucose in the cytosol. maltose glucohydrolase (EC 3.2.1.20), encoded by (1590_._356_._peg_._132 or 1590_._356_._peg_._147 or 1590_._356_._peg_._150 or 1590_._356_._peg_._2343) or 1590_._356_._peg_._2420 or 1590_._356_._peg_._2339.
- beta-D-Glucose 1-phosphate <-> beta-D-Glucose 6-phosphate in the cytosol. beta-D-Glucose 1-phosphate 1,6-phosphomutase (EC 5.4.2.6), encoded by (1590_._356_._peg_._13 or 1590_._356_._peg_._40) or (1590_._356_._peg_._13 or 1590_._356_._peg_._40).
- H2O + CELB -> 2 beta-D-Glucose in the cytosol. cellobiose glucohydrolase (EC 3.2.1.21), encoded by 1590_._356_._peg_._2341.
- H+ + Glucose-1-phosphate + 1,3-Bisphospho-D-glycerate <-> 3-Phosphoglycerate + alpha-D-glucose-1,6-biphosphate in the cytosol. 3-phospho-D-glyceroyl-phosphate:alpha-D-glucose-1-phosphate 6-phosphotransferase (EC 2.7.1.106), encoded by 1590_._356_._peg_._1860.
- H2O + maltose-6-phosphate -> D-Glucose + D-glucose-6-phosphate in the cytosol. Maltose-6'-phosphate 6-phosphoglucohydrolase (EC 3.2.1.122), encoded by 1590_._356_._peg_._2346 or 1590_._356_._peg_._2350.
- H2O + CELB -> 2 D-Glucose in the cytosol. cellobiose glucohydrolase (EC 3.2.1.21, 3.2.1.74), encoded by 1590_._356_._peg_._2341.

Genes: 1590_._356_._peg_._132, 1590_._356_._peg_._147, 1590_._356_._peg_._150, 1590_._356_._peg_._2343, 1590_._356_._peg_._2420, 1590_._356_._peg_._2339, 1590_._356_._peg_._6, 1590_._356_._peg_._7, 1590_._356_._peg_._139, 1590_._356_._peg_._2616, 1590_._356_._peg_._2341, 1590_._356_._peg_._1860, 1590_._356_._peg_._13, 1590_._356_._peg_._40, 1590_._356_._peg_._204, 1590_._356_._peg_._2346, 1590_._356_._peg_._2350

Subsystem: Starch and sucrose metabolism